Organism: Homo sapiens
Category: Metabolic

Description:
A triglyceride (TG, triacylglycerol, TAG, or triacylglyceride) is an ester derived from glycerol and three fatty acids. Triglycerides are the main constituents of body fat in humans and other animals, as well as vegetable fat. They are also present in the blood to enable the bidirectional transference of adipose fat and blood glucose from the liver, and are a major component of human skin oils. (Wikipedia) De novo biosynthesis of triglycerides is also known as the phosphatidic acid pathway, and it is mainly associated with the liver and adipose tissue. All membrane-localized enzymes are coloured dark green in the image. First, dihydroxyacetone phosphate (or glycerone phosphate) from glycolysis is used by the cytosolic enzyme glycerol-3-phosphate dehydrogenase [NAD(+)] to synthesize sn-glycerol 3-phosphate. Second, the mitochondrial outer membrane enzyme glycerol-3-phosphate acyltransferase esterifies an acyl-group to the sn-1 position of sn-glycerol 3-phosphate to form 1-acyl-sn-glycerol 3-phosphate (lysophosphatidic acid or LPA). The next three steps are localized to the endoplasmic reticulum membrane. The enzyme 1-acyl-sn-glycerol-3-phosphate acyltransferase converts LPA into phosphatidic acid (1,2-diacyl-sn-glycerol 3-phosphate) by esterifying an acyl-group to the sn-2 position of the glycerol backbone. Next, magnesium-dependent phosphatidate phosphatase catalyzes the conversion of phosphatidic acid into diacylglycerol. Last, the enzyme diacylglycerol O-acyltransferase synthesizes triacylglycerol from diacylglycerol and a fatty acyl-CoA.

Steps:
1. NADH + Dihydroxyacetone phosphate + Hydrogen Ion => NAD + Glycerol 3-phosphate; catalyst: Glycerol-3-phosphate dehydrogenase [NAD(+)], cytoplasmic (GPD1)
2. Isoheneicosanoyl-CoA + Glycerol 3-phosphate => Coenzyme A + LPA(i-21:0/0:0); catalyst: Glycerol-3-phosphate acyltransferase 1, mitochondrial (GPAM)
3. Isopentadecanoyl-CoA + LPA(i-21:0/0:0) => Coenzyme A + PA(i-21:0/i-15:0); catalyst: 1-acyl-sn-glycerol-3-phosphate acyltransferase alpha (AGPAT1)
4. PA(i-21:0/i-15:0) + Water => DG(i-21:0/i-15:0/0:0) + Phosphate; catalyst: Phosphatidate phosphatase LPIN1 (LPIN1)
5. Tridecanoyl-CoA + DG(i-21:0/i-15:0/0:0) => Coenzyme A + TG(i-21:0/i-15:0/13:0); catalyst: Diacylglycerol O-acyltransferase 1 (DGAT1)

Linked pathways:
Glycolysis via Dihydroxyacetone phosphate

Proteins:
Glycerol-3-phosphate acyltransferase 1, mitochondrial (GPAM, Q9HCL2); Glycerol-3-phosphate dehydrogenase [NAD(+)], cytoplasmic (GPD1, P21695); 1-acyl-sn-glycerol-3-phosphate acyltransferase alpha (AGPAT1, Q99943); Diacylglycerol O-acyltransferase 1 (DGAT1, O75907); Phosphatidate phosphatase LPIN1 (LPIN1, Q14693)

Metabolites:
Coenzyme A; DG(i-21:0/i-15:0/0:0); Dihydroxyacetone phosphate; Glycerol 3-phosphate; Hydrogen Ion; Isoheneicosanoyl-CoA; Isopentadecanoyl-CoA; LPA(i-21:0/0:0); NAD; NADH; PA(i-21:0/i-15:0); Phosphate; TG(i-21:0/i-15:0/13:0); Tridecanoyl-CoA; Water

References:
PMID 18238778, PMID 21873652, PMID 16214399, PMID 8944226, PMID 24549054, PMID 7772607, PMID 14702039, PMID 17974005

Pathway: De Novo Triacylglycerol Biosynthesis TG(i-21:0/i-15:0/13:0) (SMP0041319, PW042223)